AGORA2 Escherichia coli O104 H4 str Ec11 5604: Bile acid metabolism
Organism: Escherichia coli O104 H4 str Ec11 5604
6 reactions and 2 genes.

1. 7-alpha-hydroxysteroid dehydrogenase (7AHSDH)
   Cholate + NAD+ <=> 3alpha,12alpha-Dihydroxy-7-oxo-5beta-cholanate + H+ + NADH  (cytosol)

2. 7-alpha hydroxysteroid dehydrogenase, NAD+ dependent, cholate specific, periplasmatic (7AHSDHepp)
   Cholate [periplasm] + NAD+ [cytosol] <=> 3alpha,12alpha-Dihydroxy-7-oxo-5beta-cholanate [periplasm] + H+ [cytosol] + NADH [cytosol]

3. 7-alpha hydroxysteroid dehydrogenase, NAD+ dependent, chenodeoxycholate specific, periplasmatic (CDCA7aHSDHepp)
   chenodeoxycholate [periplasm] + NAD+ [cytosol] <=> 7-Dehydrochenodeoxycholate [periplasm] + H+ [cytosol] + NADH [cytosol]

4. Glycodeoxycholate hydrolysis by bile salt hydrolase (EC 3.5.1.24), periplasmatic (GDCABSHepp)
   Glycodeoxycholic Acid + H2O => deoxycholic acid + Glycine + H+  (periplasm)

5. rxn03289 (HC01459OR)
   3alpha,7alpha,12alpha,24-Tetrahydroxy-5beta-cholestanoyl-CoA + NAD+ <=> 3alpha,7alpha,12alpha-trihydroxy-24-oxo-5beta-cholestan-26-oyl-CoA(4-) + H+ + NADH  (cytosol)
   Genes: BAE70_RS06460 or BAE70_RS15275

6. Taurodeoxycholate hydrolysis by bile salt hydrolase (EC 3.5.1.24), periplasmatic (TDCABSHepp)
   H2O + Taurodeoxycholic acid => deoxycholic acid + Taurine  (periplasm)